Biotin metabolism - Clostridium perfringens SM101
KEGG pathway cpr00780
Organism: Clostridium perfringens SM101 (Prokaryotes > Bacteria > Clostridia > Clostridium)
Derived from the reference map by orthology, which does not show that the pathway is active here.
Class: Metabolism > Metabolism of cofactors and vitamins

[Pimeloyl-ACP biosynthesis, BioC-BioH pathway, malonyl-ACP => pimeloyl-ACP (module M00572, partly present)]
(1) Malonyl-[acyl-carrier protein] => Malonyl-[acp] methyl ester. Reaction R09543. No gene is listed for this step.
(2) Malonyl-[acp] methyl ester => 3-Ketoglutaryl-[acp] methyl ester. Malonyl-[acp] methyl ester + Malonyl-[acyl-carrier protein] <=> 3-Ketoglutaryl-[acp] methyl ester + CO2 + Acyl-carrier protein (R10115, EC 2.3.1.179). Catalysed by 3-oxoacyl-[acyl-carrier-protein] synthase II: fabF (CPR_1139).
(3) 3-Ketoglutaryl-[acp] methyl ester => 3-Hydroxyglutaryl-[acp] methyl ester. 3-Ketoglutaryl-[acp] methyl ester + NADPH + H+ <=> 3-Hydroxyglutaryl-[acp] methyl ester + NADP+ (R10116, EC 1.1.1.100). Catalysed by 3-oxoacyl-[acyl-carrier protein] reductase: fabG (CPR_1138), fabG (CPR_1893).
(4) 3-Hydroxyglutaryl-[acp] methyl ester => Enoylglutaryl-[acp] methyl ester. 3-Hydroxyglutaryl-[acp] methyl ester <=> Enoylglutaryl-[acp] methyl ester + H2O (R10117, EC 4.2.1.59). Catalysed by 3-hydroxyacyl-[acyl-carrier-protein] dehydratase: fabZ (CPR_1141).
(5) Enoylglutaryl-[acp] methyl ester => Glutaryl-[acp] methyl ester. Reaction R10118. No gene is listed for this step.
(6) Glutaryl-[acp] methyl ester => 3-Ketopimeloyl-[acp] methyl ester. Glutaryl-[acp] methyl ester + Malonyl-[acyl-carrier protein] <=> 3-Ketopimeloyl-[acp] methyl ester + CO2 + Acyl-carrier protein (R10119, EC 2.3.1.179). Catalysed by 3-oxoacyl-[acyl-carrier-protein] synthase II: fabF.
(7) 3-Ketopimeloyl-[acp] methyl ester => 3-Hydroxypimeloyl-[acp] methyl ester. 3-Ketopimeloyl-[acp] methyl ester + NADPH + H+ <=> 3-Hydroxypimeloyl-[acp] methyl ester + NADP+ (R10120, EC 1.1.1.100). Catalysed by 3-oxoacyl-[acyl-carrier protein] reductase: fabG.
(8) 3-Hydroxypimeloyl-[acp] methyl ester => Enoylpimeloyl-[acp] methyl ester. 3-Hydroxypimeloyl-[acp] methyl ester <=> Enoylpimeloyl-[acp] methyl ester + H2O (R10121, EC 4.2.1.59). Catalysed by 3-hydroxyacyl-[acyl-carrier-protein] dehydratase: fabZ.
(9) Enoylpimeloyl-[acp] methyl ester => Pimeloyl-[acyl-carrier protein] methyl ester. Reaction R10122. No gene is listed for this step.
(10) Pimeloyl-[acyl-carrier protein] methyl ester => Pimeloyl-[acyl-carrier protein]. Reaction R09725. No gene is listed for this step.

[Further reactions]
* Dethiobiotin => Biotin. Dethiobiotin + Sulfur donor + 2 S-Adenosyl-L-methionine + 2 e- + 2 H+ <=> Biotin + 2 L-Methionine + 2 5'-Deoxyadenosine (R01078, EC 2.8.1.6). Catalysed by biotin synthase: CPR_2462.
* Biotin => Biotinyl-5'-AMP. ATP + Biotin <=> Diphosphate + Biotinyl-5'-AMP (R01074, EC 6.3.4.15). Catalysed by BirA family transcriptional regulator, biotin operon repressor / biotin---[acetyl-CoA-carboxylase] ligase: birA (CPR_0663).
* Biotinyl-5'-AMP => Holo-[carboxylase]. Biotinyl-5'-AMP + Apo-[carboxylase] <=> AMP + Holo-[carboxylase] (R05145, EC 6.3.4.15). Catalysed by BirA family transcriptional regulator, biotin operon repressor / biotin---[acetyl-CoA-carboxylase] ligase: birA.
